# Biosynthesis of amino acids - Streptococcus agalactiae NEM316 (serotype III)
KEGG pathway san01230
Organism: Streptococcus agalactiae NEM316 (serotype III) (Prokaryotes > Bacteria > Bacilli > Streptococcus)
Derived from the reference map by orthology, which does not show that the pathway is active here.
Class: Pathway map

[Glycolysis, core module involving three-carbon compounds (module M00002, complete in this genome)]
Step 1: Glycerone phosphate <=> D-Glyceraldehyde 3-phosphate. D-Glyceraldehyde 3-phosphate <=> Glycerone phosphate (R01015, EC 5.3.1.1). Catalysed by triosephosphate isomerase (TIM): gbs0783.
Step 2: D-Glyceraldehyde 3-phosphate <=> 3-Phospho-D-glyceroyl phosphate. D-Glyceraldehyde 3-phosphate + Orthophosphate + NAD+ <=> 3-Phospho-D-glyceroyl phosphate + NADH + H+ (R01061, EC 1.2.1.12). Catalysed by glyceraldehyde 3-phosphate dehydrogenase (phosphorylating): gbs1811.
Step 3: 3-Phospho-D-glyceroyl phosphate <=> 3-Phospho-D-glycerate. ATP + 3-Phospho-D-glycerate <=> ADP + 3-Phospho-D-glyceroyl phosphate (R01512, EC 2.7.2.3). Catalysed by phosphoglycerate kinase: gbs1809.
Step 4: 3-Phospho-D-glycerate <=> 2-Phospho-D-glycerate. 2-Phospho-D-glycerate <=> 3-Phospho-D-glycerate (R01518, EC 5.4.2.11). Catalysed by 2,3-bisphosphoglycerate-dependent phosphoglycerate mutase: gbs0784.
Step 5: 2-Phospho-D-glycerate <=> Phosphoenolpyruvate. 2-Phospho-D-glycerate <=> Phosphoenolpyruvate + H2O (R00658, EC 4.2.1.11). Catalysed by enolase 1/2/3: eno.
Step 6: Phosphoenolpyruvate => Pyruvate. ATP + Pyruvate <=> ADP + Phosphoenolpyruvate (R00200, EC 2.7.1.40). Catalysed by pyruvate kinase: gbs0931.

[Threonine biosynthesis, aspartate => homoserine => threonine (module M00018, complete in this genome)]
Step 1: L-Aspartate => 4-Phospho-L-aspartate. ATP + L-Aspartate <=> ADP + 4-Phospho-L-aspartate (R00480, EC 2.7.2.4). Catalysed by aspartate kinase: gbs0327.
Step 2: 4-Phospho-L-aspartate => L-Aspartate 4-semialdehyde. L-Aspartate 4-semialdehyde + Orthophosphate + NADP+ <=> 4-Phospho-L-aspartate + NADPH + H+ (R02291, EC 1.2.1.11). Catalysed by aspartate-semialdehyde dehydrogenase: gbs1086.
Step 3: L-Aspartate 4-semialdehyde => L-Homoserine. L-Homoserine + NAD+ <=> L-Aspartate 4-semialdehyde + NADH + H+ (R01773, EC 1.1.1.3). Catalysed by homoserine dehydrogenase: gbs1187. Alternatively: L-Homoserine + NADP+ <=> L-Aspartate 4-semialdehyde + NADPH + H+ (R01775, EC 1.1.1.3). Catalysed by homoserine dehydrogenase: gbs1187.
Step 4: L-Homoserine => O-Phospho-L-homoserine. ATP + L-Homoserine <=> ADP + O-Phospho-L-homoserine (R01771, EC 2.7.1.39). Catalysed by homoserine kinase: gbs1186.
Step 5: O-Phospho-L-homoserine => L-Threonine. O-Phospho-L-homoserine + H2O <=> L-Threonine + Orthophosphate (R01466, EC 4.2.3.1). Catalysed by threonine synthase: thrC.

[Pentose phosphate pathway, non-oxidative phase, fructose-6P => ribose-5P (module M00007, complete in this genome)]
Step 1: D-Fructose 6-phosphate + D-Glyceraldehyde 3-phosphate <=> D-Erythrose 4-phosphate + D-Xylulose 5-phosphate (R01067, EC 2.2.1.1). Catalysed by transketolase: gbs0194, gbs0195, gbs0268.
Step 2: D-Erythrose 4-phosphate + D-Fructose 6-phosphate <=> Sedoheptulose 7-phosphate + D-Glyceraldehyde 3-phosphate. Sedoheptulose 7-phosphate + D-Glyceraldehyde 3-phosphate <=> D-Erythrose 4-phosphate + D-Fructose 6-phosphate (R08575, EC 2.2.1.2). Catalysed by transaldolase: gbs1850.
Step 3: Sedoheptulose 7-phosphate + D-Glyceraldehyde 3-phosphate <=> D-Ribose 5-phosphate + D-Xylulose 5-phosphate (R01641, EC 2.2.1.1). Catalysed by transketolase: gbs0194, gbs0195, gbs0268.
Step 4: D-Xylulose 5-phosphate <=> D-Ribulose 5-phosphate. D-Ribulose 5-phosphate <=> D-Xylulose 5-phosphate (R01529, EC 5.1.3.1). Catalysed by ribulose-phosphate 3-epimerase: gbs1819.
Step 5: D-Ribulose 5-phosphate <=> D-Ribose 5-phosphate. D-Ribose 5-phosphate <=> D-Ribulose 5-phosphate (R01056, EC 5.3.1.6). Catalysed by ribose 5-phosphate isomerase A: gbs1256.

[Serine biosynthesis, glycerate-3P => serine (module M00020, complete in this genome)]
Step 1: 3-Phospho-D-glycerate <=> 3-Phosphonooxypyruvate. 3-Phospho-D-glycerate + NAD+ <=> 3-Phosphonooxypyruvate + NADH + H+ (R01513, EC 1.1.1.95). Catalysed by D-3-phosphoglycerate dehydrogenase / 2-oxoglutarate reductase: gbs1619.
Step 2: 3-Phosphonooxypyruvate <=> O-Phospho-L-serine. O-Phospho-L-serine + 2-Oxoglutarate <=> 3-Phosphonooxypyruvate + L-Glutamate (R04173, EC 2.6.1.52). Catalysed by phosphoserine aminotransferase: serC.
Step 3: O-Phospho-L-serine => L-Serine. O-Phospho-L-serine + H2O <=> L-Serine + Orthophosphate (R00582, EC 3.1.3.3). Catalysed by phosphoserine phosphatase: gbs0605.

[Proline biosynthesis, glutamate => proline (module M00015, complete in this genome)]
Step 1: L-Glutamate => L-Glutamyl 5-phosphate. ATP + L-Glutamate <=> ADP + L-Glutamyl 5-phosphate (R00239, EC 2.7.2.11). Catalysed by glutamate 5-kinase: proB.
Step 2: L-Glutamyl 5-phosphate => L-Glutamate 5-semialdehyde. L-Glutamate 5-semialdehyde + Orthophosphate + NADP+ <=> L-Glutamyl 5-phosphate + NADPH + H+ (R03313, EC 1.2.1.41). Catalysed by glutamate-5-semialdehyde dehydrogenase: proA.
Step 3: L-Glutamate 5-semialdehyde => (S)-1-Pyrroline-5-carboxylate. L-Glutamate 5-semialdehyde <=> (S)-1-Pyrroline-5-carboxylate + H2O (R03314). Non-enzymatic.
Step 4: (S)-1-Pyrroline-5-carboxylate => L-Proline. L-Proline + NADP+ <=> (S)-1-Pyrroline-5-carboxylate + NADPH + H+ (R01251, EC 1.5.1.2). Catalysed by pyrroline-5-carboxylate reductase: gbs0171.

[Arginine biosynthesis, ornithine => arginine (module M00844, complete in this genome)]
Step 1: Carbamoyl phosphate + L-Ornithine => L-Citrulline. Carbamoyl phosphate + L-Ornithine <=> Orthophosphate + L-Citrulline (R01398, EC 2.1.3.3). Catalysed by ornithine carbamoyltransferase: gbs2085, gbs2124.
Step 2: L-Citrulline + L-Aspartate => N-(L-Arginino)succinate. ATP + L-Citrulline + L-Aspartate <=> AMP + Diphosphate + N-(L-Arginino)succinate (R01954, EC 6.3.4.5). Catalysed by argininosuccinate synthase: gbs0123.
Step 3: N-(L-Arginino)succinate => L-Arginine + Fumarate. N-(L-Arginino)succinate <=> Fumarate + L-Arginine (R01086, EC 4.3.2.1). Catalysed by argininosuccinate lyase: gbs0124.

[Cysteine biosynthesis, serine => cysteine (module M00021, complete in this genome)]
Step 1: L-Serine => O-Acetyl-L-serine. L-Serine + Acetyl-CoA <=> O-Acetyl-L-serine + CoA (R00586, EC 2.3.1.30). Catalysed by serine O-acetyltransferase: cysE.
Step 2: O-Acetyl-L-serine + Hydrogen sulfide => L-Cysteine. O-Acetyl-L-serine + Hydrogen sulfide <=> L-Cysteine + Acetate (R00897, EC 2.5.1.47). Catalysed by cysteine synthase: cysK.

[Methionine biosynthesis, aspartate => homoserine => methionine (module M00017, partly present)]
Step 1: L-Aspartate => 4-Phospho-L-aspartate. Reaction R00480 (gbs0327), as in step 1 of module M00018.
Step 2: 4-Phospho-L-aspartate => L-Aspartate 4-semialdehyde. Reaction R02291 (gbs1086), as in step 2 of module M00018.
Step 3: L-Aspartate 4-semialdehyde => L-Homoserine. Reaction R01773 (gbs1187), as in step 3 of module M00018. Alternatively: Reaction R01775 (gbs1187), as in step 3 of module M00018.
Step 4: L-Homoserine => O-Succinyl-L-homoserine. Reaction R01777. No gene is listed for this step.
Step 5: O-Succinyl-L-homoserine => L-Cystathionine. Reaction R03260. No gene is listed for this step.
Step 6: From the product of step 3: L-Homoserine => O-Phospho-L-homoserine. Reaction R01771 (gbs1186), as in step 4 of module M00018.
Step 7: O-Phospho-L-homoserine => L-Cystathionine. Reaction R13363. No gene is listed for this step.
Step 8: L-Cystathionine => L-Homocysteine. L-Cystathionine + H2O <=> L-Homocysteine + Ammonia + Pyruvate (R01286, EC 4.4.1.13). Catalysed by cysteine-S-conjugate beta-lyase: gbs1636.
Step 9: L-Homocysteine => L-Methionine. 5-Methyltetrahydrofolate + L-Homocysteine <=> Tetrahydrofolate + L-Methionine (R00946, EC 2.1.1.13). Catalysed by methionine synthase / methylenetetrahydrofolate reductase (NADH): gbs2004. Alternatively: 5-Methyltetrahydropteroyltri-L-glutamate + L-Homocysteine <=> Tetrahydropteroyltri-L-glutamate + L-Methionine (R04405, EC 2.1.1.14). Catalysed by 5-methyltetrahydropteroyltriglutamate--homocysteine methyltransferase: gbs2005.

[Shikimate pathway, phosphoenolpyruvate + erythrose-4P => chorismate (module M00022, partly present)]
Step 1: Phosphoenolpyruvate + D-Erythrose 4-phosphate => 2-Dehydro-3-deoxy-D-arabino-heptonate 7-phosphate. Phosphoenolpyruvate + D-Erythrose 4-phosphate + H2O <=> 2-Dehydro-3-deoxy-D-arabino-heptonate 7-phosphate + Orthophosphate (R01826, EC 2.5.1.54). Catalysed by 3-deoxy-7-phosphoheptulonate synthase: gbs1730.
Step 2: 2-Dehydro-3-deoxy-D-arabino-heptonate 7-phosphate => 3-Dehydroquinate. 2-Dehydro-3-deoxy-D-arabino-heptonate 7-phosphate <=> 3-Dehydroquinate + Orthophosphate (R03083, EC 4.2.3.4). Catalysed by 3-dehydroquinate synthase: aroB.
Step 3: 3-Dehydroquinate => 3-Dehydroshikimate. 3-Dehydroquinate <=> 3-Dehydroshikimate + H2O (R03084, EC 4.2.1.10). Catalysed by 3-dehydroquinate dehydratase I: aroD.
Step 4: 3-Dehydroshikimate => Shikimate. Reaction R02413. No gene is listed for this step.
Step 5: Shikimate => Shikimate 3-phosphate. ATP + Shikimate <=> ADP + Shikimate 3-phosphate (R02412, EC 2.7.1.71). Catalysed by shikimate kinase: aroK.
Step 6: Shikimate 3-phosphate => 5-O-(1-Carboxyvinyl)-3-phosphoshikimate. Phosphoenolpyruvate + Shikimate 3-phosphate <=> Orthophosphate + 5-O-(1-Carboxyvinyl)-3-phosphoshikimate (R03460, EC 2.5.1.19). Catalysed by 3-phosphoshikimate 1-carboxyvinyltransferase: aroA.
Step 7: 5-O-(1-Carboxyvinyl)-3-phosphoshikimate => Chorismate. 5-O-(1-Carboxyvinyl)-3-phosphoshikimate <=> Chorismate + Orthophosphate (R01714, EC 4.2.3.5). Catalysed by chorismate synthase: aroC.

[Cysteine biosynthesis, methionine => cysteine (module M00609, partly present)]
Step 1: L-Methionine => S-Adenosyl-L-methionine. Orthophosphate + Diphosphate + S-Adenosyl-L-methionine <=> ATP + L-Methionine + H2O (R00177, EC 2.5.1.6). Catalysed by S-adenosylmethionine synthetase: metK.
Step 2: S-Adenosyl-L-methionine => S-Adenosyl-L-homocysteine. Reaction R10404. No gene is listed for this step.
Step 3: S-Adenosyl-L-homocysteine => S-Ribosyl-L-homocysteine. S-Adenosyl-L-homocysteine + H2O <=> S-Ribosyl-L-homocysteine + Adenine (R00194, EC 3.2.2.9). Catalysed by adenosylhomocysteine nucleosidase: gbs1591.
Step 4: S-Ribosyl-L-homocysteine => L-Homocysteine. S-Ribosyl-L-homocysteine <=> (S)-4,5-Dihydroxypentane-2,3-dione + L-Homocysteine (R01291, EC 4.4.1.21). Catalysed by S-ribosylhomocysteine lyase: gbs0294.
Step 5: L-Homocysteine => L-Cystathionine. Reaction R10305. No gene is listed for this step.
Step 6: L-Cystathionine => L-Cysteine. Reaction R01001. No gene is listed for this step.

[Formaldehyde assimilation, ribulose monophosphate pathway (module M00345, partly present)]
Step 1: D-Ribulose 5-phosphate + Formaldehyde <=> D-arabino-Hex-3-ulose 6-phosphate. Reaction R05338. No gene is listed for this step.
Step 2: D-arabino-Hex-3-ulose 6-phosphate <=> D-Fructose 6-phosphate. Reaction R05339. No gene is listed for this step.
Step 3: D-Fructose 6-phosphate <=> D-Fructose 1,6-bisphosphate. ATP + D-Fructose 6-phosphate <=> ADP + D-Fructose 1,6-bisphosphate (R00756, EC 2.7.1.11). Catalysed by 6-phosphofructokinase 1: pfk.
Step 4: D-Fructose 1,6-bisphosphate <=> D-Glyceraldehyde 3-phosphate. D-Fructose 1,6-bisphosphate <=> Glycerone phosphate + D-Glyceraldehyde 3-phosphate (R01068, EC 4.1.2.13). Catalysed by fructose-bisphosphate aldolase, class II: gbs0125.

[Further reactions]
Pyruvate => (S)-2-Acetolactate. (S)-2-Acetolactate + CO2 <=> 2 Pyruvate (R00226, EC 2.2.1.6). Catalysed by acetolactate synthase I/II/III large subunit: gbs1265.
3-Methyl-2-oxobutanoic acid <=> L-Valine. L-Valine + 2-Oxoglutarate <=> 3-Methyl-2-oxobutanoic acid + L-Glutamate (R01214, EC 2.6.1.42). Catalysed by branched-chain amino acid aminotransferase: gbs1227.
2-Oxobutanoate => (S)-2-Aceto-2-hydroxybutanoate. Pyruvate + 2-Oxobutanoate <=> (S)-2-Aceto-2-hydroxybutanoate + CO2 (R08648, EC 2.2.1.6). Catalysed by acetolactate synthase I/II/III large subunit: gbs1265.
(S)-3-Methyl-2-oxopentanoic acid <=> L-Isoleucine. L-Isoleucine + 2-Oxoglutarate <=> (S)-3-Methyl-2-oxopentanoic acid + L-Glutamate (R02199, EC 2.6.1.42). Catalysed by branched-chain amino acid aminotransferase: gbs1227.
N-Acetyl-L-2-amino-6-oxopimelate => N6-Acetyl-LL-2,6-diaminoheptanedioate. N6-Acetyl-LL-2,6-diaminoheptanedioate + 2-Oxoglutarate <=> N-Acetyl-L-2-amino-6-oxopimelate + L-Glutamate (R04467, EC 2.6.1.-). Catalysed by aminotransferase: gbs0018.
N-Succinyl-LL-2,6-diaminoheptanedioate => LL-2,6-Diaminoheptanedioate. N-Succinyl-LL-2,6-diaminoheptanedioate + H2O <=> Succinate + LL-2,6-Diaminoheptanedioate (R02734, EC 3.5.1.18). Catalysed by succinyl-diaminopimelate desuccinylase: gbs1687.
Chorismate => Anthranilate. Chorismate + Ammonia <=> Anthranilate + Pyruvate + H2O (R00985, EC 4.1.3.27). Catalysed by anthranilate synthase component II: gbs0509.
Chorismate => Anthranilate. Chorismate + L-Glutamine <=> Anthranilate + Pyruvate + L-Glutamate (R00986, EC 4.1.3.27). Catalysed by anthranilate synthase component II: gbs0509.
Chorismate <=> Prephenate (R01715, EC 5.4.99.5). Catalysed by chorismate mutase: gbs0585.
D-Ribose 5-phosphate => 5-Phospho-alpha-D-ribose 1-diphosphate. ATP + D-Ribose 5-phosphate <=> AMP + 5-Phospho-alpha-D-ribose 1-diphosphate (R01049, EC 2.7.6.1). Catalysed by ribose-phosphate pyrophosphokinase: gbs0017, gbs1164.
L-Histidinol phosphate => L-Histidinol. L-Histidinol phosphate + H2O <=> L-Histidinol + Orthophosphate (R03013, EC 3.1.3.15). Catalysed by histidinol-phosphatase (PHP family): gbs1289.
L-Aspartate => L-Asparagine. ATP + L-Aspartate + Ammonia <=> AMP + Diphosphate + L-Asparagine (R00483, EC 6.3.1.1). Catalysed by aspartate--ammonia ligase: gbs0497.
L-Glutamate => L-Glutamine. ATP + L-Glutamate + Ammonia <=> ADP + Orthophosphate + L-Glutamine (R00253, EC 6.3.1.2). Catalysed by glutamine synthetase: glnA.
L-Threonine <=> Glycine. L-Threonine <=> Glycine + Acetaldehyde (R00751, EC 4.1.2.48). Catalysed by threonine aldolase: gbs1799.
Glycine <=> L-Serine. 5,10-Methylenetetrahydrofolate + Glycine + H2O <=> Tetrahydrofolate + L-Serine (R00945, EC 2.1.2.1). Catalysed by glycine hydroxymethyltransferase: glyA.
L-Serine => Pyruvate. L-Serine <=> Pyruvate + Ammonia (R00220, EC 4.3.1.17). Catalysed by L-serine dehydratase: gbs2104, gbs2105.
2-Oxoglutarate <=> L-Glutamate. L-Alanine + 2-Oxoglutarate <=> Pyruvate + L-Glutamate (R00258, EC 2.6.1.2). Catalysed by alanine-synthesizing transaminase: gbs1720.
(S)-1-Pyrroline-5-carboxylate => L-Proline. L-Proline + NAD+ <=> (S)-1-Pyrroline-5-carboxylate + NADH + H+ (R01248, EC 1.5.1.2). Catalysed by pyrroline-5-carboxylate reductase: gbs0171.
O-Phospho-L-serine => L-Cysteine. O-Phospho-L-serine + Hydrogen sulfide <=> L-Cysteine + Orthophosphate (R07274, EC 2.5.1.47). Catalysed by cysteine synthase: cysK.
L-Leucine <=> 4-Methyl-2-oxopentanoate. L-Leucine + 2-Oxoglutarate <=> 4-Methyl-2-oxopentanoate + L-Glutamate (R01090, EC 2.6.1.42). Catalysed by branched-chain amino acid aminotransferase: gbs1227.

[Modules complete in this genome]
Serine biosynthesis, glycerate-3P => serine (M00020)
Cysteine biosynthesis, serine => cysteine (M00021)
Glycolysis, core module involving three-carbon compounds (M00002)
PRPP biosynthesis, ribose-5P => PRPP (M00005)
Pentose phosphate pathway, non-oxidative phase, fructose-6P => ribose-5P (M00007)
Proline biosynthesis, glutamate => proline (M00015)
Threonine biosynthesis, aspartate => homoserine => threonine (M00018)
Arginine biosynthesis, ornithine => arginine (M00844)
